A KEGG organism pathway
Organism: Glutamicibacter sp. M10 (Prokaryotes > Bacteria > Actinomycetota > Glutamicibacter)
Derived from the reference map by orthology, which does not show that the pathway is active here.
Only part of this genome's gene assignments is listed here.

[Reaction sequence 1]
1) beta-D-Glucose 6-phosphate => D-Glucono-1,5-lactone 6-phosphate. beta-D-Glucose 6-phosphate + NADP+ <=> D-Glucono-1,5-lactone 6-phosphate + NADPH + H+ (R02736, EC 1.1.1.363, 1.1.1.49). Catalysed by glucose-6-phosphate 1-dehydrogenase: zwf (N6V40_10265). Alternatively: beta-D-Glucose 6-phosphate + NAD+ <=> D-Glucono-1,5-lactone 6-phosphate + NADH + H+ (R10907, EC 1.1.1.363). Catalysed by glucose-6-phosphate 1-dehydrogenase: zwf.
2) D-Glucono-1,5-lactone 6-phosphate => 6-Phospho-D-gluconate. D-Glucono-1,5-lactone 6-phosphate + H2O <=> 6-Phospho-D-gluconate (R02035, EC 3.1.1.31). Catalysed by 6-phosphogluconolactonase: pgl (N6V40_10255).
3) 6-Phospho-D-gluconate => D-Ribulose 5-phosphate. 6-Phospho-D-gluconate + NADP+ <=> D-Ribulose 5-phosphate + CO2 + NADPH + H+ (R01528, EC 1.1.1.44). Catalysed by 6-phosphogluconate dehydrogenase: gndA (N6V40_12320). Alternatively: 6-Phospho-D-gluconate + NAD+ <=> D-Ribulose 5-phosphate + CO2 + NADH + H+ (R10221, EC 1.1.1.343). Catalysed by 6-phosphogluconate dehydrogenase: gndA.

[Reaction sequence 2 (genes listed for only part of it)]
1) beta-D-Glucose 6-phosphate => D-Glucono-1,5-lactone 6-phosphate. Reaction R02736 (zwf), as in step 1 of reaction sequence 1. Alternatively: Reaction R10907 (zwf), as in step 1 of reaction sequence 1.
2) D-Glucono-1,5-lactone 6-phosphate => 6-Phospho-D-gluconate. Reaction R02035 (pgl), as in step 2 of reaction sequence 1.
3) 6-Phospho-D-gluconate => D-Ribulose 5-phosphate. Reaction R01528 (gndA), as in step 3 of reaction sequence 1. Alternatively: Reaction R10221 (gndA), as in step 3 of reaction sequence 1.
4) D-Ribulose 5-phosphate <=> D-Xylulose 5-phosphate (R01529, EC 5.1.3.1). Catalysed by ribulose-phosphate 3-epimerase: rpe (N6V40_09855).
5) From the product of step 3: D-Ribulose 5-phosphate <=> D-Ribose 5-phosphate. Reaction R01056.
6) D-Ribose 5-phosphate + D-Xylulose 5-phosphate <=> Sedoheptulose 7-phosphate + D-Glyceraldehyde 3-phosphate. Reaction R01641.
7) Sedoheptulose 7-phosphate + D-Glyceraldehyde 3-phosphate <=> D-Erythrose 4-phosphate + D-Fructose 6-phosphate (R08575, EC 2.2.1.2). Catalysed by transaldolase: tal (N6V40_10275).
8) D-Erythrose 4-phosphate + D-Xylulose 5-phosphate <=> D-Fructose 6-phosphate + D-Glyceraldehyde 3-phosphate. Reaction R01067.
9) D-Fructose 6-phosphate <=> alpha-D-Glucose 6-phosphate. Reaction R13199.
10) alpha-D-Glucose 6-phosphate <=> beta-D-Glucose 6-phosphate. Reaction R02739.

[Reaction sequence 3 (genes listed for only part of it)]
1) D-Ribulose 5-phosphate + Formaldehyde <=> D-arabino-Hex-3-ulose 6-phosphate. Reaction R05338.
2) D-arabino-Hex-3-ulose 6-phosphate <=> D-Fructose 6-phosphate. Reaction R05339.
3) D-Fructose 6-phosphate => D-Fructose 1,6-bisphosphate. ATP + D-Fructose 6-phosphate <=> ADP + D-Fructose 1,6-bisphosphate (R00756, EC 2.7.1.11). Catalysed by ATP-dependent phosphofructokinase / diphosphate-dependent phosphofructokinase: N6V40_07770.
4) D-Fructose 1,6-bisphosphate <=> D-Glyceraldehyde 3-phosphate. D-Fructose 1,6-bisphosphate <=> Glycerone phosphate + D-Glyceraldehyde 3-phosphate (R01068, EC 4.1.2.13). Catalysed by fructose-bisphosphate aldolase, class II: fbaA (N6V40_01580).

[Further reactions]
D-Fructose 6-phosphate <=> D-Fructose 1,6-bisphosphate. Diphosphate + D-Fructose 6-phosphate <=> Orthophosphate + D-Fructose 1,6-bisphosphate (R00764, EC 2.7.1.90). Catalysed by ATP-dependent phosphofructokinase / diphosphate-dependent phosphofructokinase: N6V40_07770.
D-Fructose 1,6-bisphosphate => D-Fructose 6-phosphate. D-Fructose 1,6-bisphosphate + H2O <=> D-Fructose 6-phosphate + Orthophosphate (R00762, EC 3.1.3.11). Catalysed by fructose-1,6-bisphosphatase II: glpX (N6V40_15975).
D-Gluconic acid => 6-Phospho-D-gluconate. ATP + D-Gluconic acid <=> ADP + 6-Phospho-D-gluconate (R01737, EC 2.7.1.12). Catalysed by gluconokinase: N6V40_12335.
alpha-D-Ribose 1-phosphate <=> D-Ribose 5-phosphate (R01057, EC 5.4.2.2). Catalysed by phosphoglucomutase: pgm (N6V40_02365).
2-Deoxy-D-ribose 5-phosphate <=> D-Glyceraldehyde 3-phosphate. 2-Deoxy-D-ribose 5-phosphate <=> D-Glyceraldehyde 3-phosphate + Acetaldehyde (R01066, EC 4.1.2.4). Catalysed by deoxyribose-phosphate aldolase: deoC (N6V40_15755).

The pathway described above: Pentose phosphate pathway - Glutamicibacter sp. M10
KEGG pathway glm00030
Class: Metabolism > Carbohydrate metabolism

[Modules complete in this genome]
Pentose phosphate pathway, oxidative phase, glucose-6P => ribulose-5P (M00006)
